Cardiolipin Biosynthesis CL(i-14:0/a-13:0/i-22:0/i-12:0)[rac] (SMP0590058)

Organism: Rattus norvegicus
Category: Metabolite Pathway / Metabolic
Propagated by homology from SMP0359095

Summary:
Cardiolipin (CL) is an important component of the inner mitochondrial membrane where it constitutes about 20% of the total lipid composition. It is essential for the optimal function of numerous enzymes that are involved in mitochondrial energy metabolism (Wikipedia). Cardiolipin biosynthesis occurs mainly in the mitochondria, but there also exists an alternative synthesis route for CDP-diacylglycerol that takes place in the endoplasmic reticulum. This second route may supplement this pathway. All membrane-localized enzymes are coloured dark green in the image. First, dihydroxyacetone phosphate (or glycerone phosphate) from glycolysis is used by the cytosolic enzyme glycerol-3-phosphate dehydrogenase [NAD(+)] to synthesize sn-glycerol 3-phosphate. Second, the mitochondrial outer membrane enzyme glycerol-3-phosphate acyltransferase esterifies an acyl-group to the sn-1 position of sn-glycerol 3-phosphate to form 1-acyl-sn-glycerol 3-phosphate (lysophosphatidic acid or LPA). Third, the enzyme 1-acyl-sn-glycerol-3-phosphate acyltransferase converts LPA into phosphatidic acid (PA or 1,2-diacyl-sn-glycerol 3-phosphate) by esterifying an acyl-group to the sn-2 position of the glycerol backbone. PA is then transferred to the inner mitochondrial membrane to continue cardiolipin synthesis. Fourth, magnesium-dependent phosphatidate cytidylyltransferase catalyzes the conversion of PA into CDP-diacylglycerol. Fifth, CDP-diacylglycerol--glycerol-3-phosphate 3-phosphatidyltransferase synthesizes phosphatidylglycerophosphate (PGP). Sixth, phosphatidylglycerophosphatase and protein-tyrosine phosphatase dephosphorylates PGP to form phosphatidylglycerol (PG). Last, cardiolipin synthase catalyzes the synthesis of cardiolipin by transferring a phosphatidyl group from a second CDP-diacylglycerol to PG. It requires a divalent metal cation cofactor.

References:
PMID 15057822, PMID 22673903, PMID 15489334, PMID 15632090